phosphatidylinositol (PI(16:0/16:1(9Z))) Biosynthesis (PW762820)

Organism: Escherichia coli (strain K12)
Category: Metabolic

Description
Phosphatidylinositol (PI) biosynthesis in bacteria is a multistep enzymatic process that begins with the formation of glycerol 3-phosphate from dihydroxyacetone phosphate, catalyzed by glycerol-3-phosphate dehydrogenase. This initial step provides the glycerol backbone essential for subsequent acylation reactions. Glycerol-3-phosphate is first acylated at the sn-1 position by glycerol-3-phosphate acyltransferase, which transfers a fatty acyl group from acyl-CoA (for example, 3-hydroxydodecanoyl-CoA) to form lysophosphatidic acid (LysoPA), specifically LysoPA(12:0/0:0). The sn-2 position of LysoPA is then acylated by 1-acylglycerol-3-phosphate O-acyltransferase using a second fatty acyl donor, such as oleoyl-CoA, generating phosphatidic acid (PA(12:0/18:1(9Z))). Phosphatidic acid is subsequently activated through the formation of CDP-diacylglycerol (CDP-DG) in a reaction catalyzed by CDP-diglyceride synthetase, which consumes cytidine triphosphate and releases pyrophosphate. The CDP-DG intermediate then reacts with myo-inositol in a reaction catalyzed by CDP-diacylglycerol–glycerol-3-phosphate 3-phosphatidyltransferase, producing phosphatidylinositol with an empty sn-2 position (PI(12:0/0:0)) and releasing cytidine monophosphate and a proton. The final step, introducing the sn-2 fatty acyl group to form the mature PI species, such as PI(12:0/14:1(9Z)), is carried out by a membrane-bound O-acyltransferase (MBOAT) that transfers an acyl group from acyl-CoA (e.g., myristoleoyl-CoA) to the sn-2 position of PI. This step is poorly characterized in most bacteria, and the specific enzyme(s) responsible remain largely unannotated in bacterial genomes. Overall, bacterial PI biosynthesis demonstrates a tightly coordinated sequence of acylation, activation, and inositol transfer reactions, culminating in the formation of functionally diverse phosphatidylinositol species that contribute to membrane structure and signaling.

Reactions among these elements
1. acyl-[acp]  + Glycerol 3-phosphate => a holo-[acyl-carrier protein] + LysoPA(16:0/0:0); catalyst: glycerol-3-phosphate acyltransferase (plsB)

Proteins
Phosphoglucosamine mutase (glmM, P31120); Fructose-like permease IIC component 1 (fryC, P77579); Glycerol-3-phosphate acyltransferase (plsB, P0A7A7); Uncharacterized protein ynbB (ynbB, P76091); CDP-diacylglycerol--glycerol-3-phosphate 3-phosphatidyltransferase (pgsA, P0ABF8)

Metabolites
acyl-[acp] ; a holo-[acyl-carrier protein]; CDP-DG(16:0/16:1(9Z)); Coenzyme A; Cytidine monophosphate; Cytidine triphosphate; Dihydroxyacetone phosphate; Glycerol 3-phosphate; Hydrogen Ion; LysoPA(16:0/0:0); myo-Inositol; NADP; NADPH; PA(16:0/16:1(9Z)); PI(16:0/16:1(9Z)); Pyrophosphate

References
PMID 26510127, PMID 17308305